A KEGG organism pathway
Organism: Pseudomonas aeruginosa MTB-1 (Prokaryotes > Bacteria > other Gammaproteobacteria > Pseudomonas)
Genes are placed on KEGG's reference pathway by orthology. The organism may not use every step.

Genes:
- U769_01730: RNA pyrophosphohydrolase [K08311; EC 3.6.1.-]
- U769_10055: ribonuclease E [K08300; EC 3.1.26.12]
- U769_05550: RNA helicase [K03732; EC 5.6.2.7]
- eno (U769_06715): enolase [K01689; EC 4.2.1.11]
- U769_26030: polynucleotide phosphorylase/polyadenylase [K00962; EC 2.7.7.8]
- U769_02205: DEAD/DEAH box helicase [K11927; EC 5.6.2.7]
- U769_05090: DEAD/DEAH box helicase [K11927; EC 5.6.2.7]
- U769_27050: exoribonuclease R [K12573; EC 3.1.13.1]
- U769_10755: RNA helicase [K05592; EC 5.6.2.7]
- U769_08125: ATP-dependent DNA helicase RecQ [K03654; EC 5.6.2.4]
- rho (U769_28845): transcription termination factor Rho [K03628]
- dnaK (U769_26145): molecular chaperone DnaK [K04043]
- groEL (U769_23610): molecular chaperone GroEL [K04077; EC 5.6.1.7]
- U769_27095: RNA chaperone Hfq [K03666]
- U769_28860: polyphosphate kinase [K00937; EC 2.7.4.1]
- U769_00730: polyphosphate kinase [K22468; EC 2.7.4.34]
- U769_13090: hypothetical protein [K22468; EC 2.7.4.34]
- U769_25965: poly(A) polymerase [K00970; EC 2.7.7.19]

Name of this pathway: RNA degradation - Pseudomonas aeruginosa MTB-1
KEGG pathway paem03018
Class: Genetic Information Processing > Folding, sorting and degradation
